Pathway: Glycerophospholipid metabolism - Sphingopyxis sp. PAMC25046
KEGG pathway sphx00564
Organism: Sphingopyxis sp. PAMC25046 (Prokaryotes > Bacteria > Alphaproteobacteria > Sphingopyxis)
Projected from a reference pathway through KEGG orthologs, so not all of it need apply to this organism.
Class: Metabolism > Lipid metabolism

## Phosphatidylethanolamine (PE) biosynthesis, PA => PS => PE (module M00093, complete in this genome)
1. Phosphatidate => CDP-diacylglycerol. CTP + Phosphatidate <=> Diphosphate + CDP-diacylglycerol (R01799, EC 2.7.7.41). Catalysed by phosphatidate cytidylyltransferase: E5675_06235.
2. CDP-diacylglycerol => Phosphatidylserine. CDP-diacylglycerol + L-Serine <=> CMP + Phosphatidylserine (R01800, EC 2.7.8.8). Catalysed by CDP-diacylglycerol---serine O-phosphatidyltransferase: E5675_06200.
3. Phosphatidylserine => Phosphatidylethanolamine. Phosphatidylserine <=> Phosphatidylethanolamine + CO2 (R02055, EC 4.1.1.65). Catalysed by phosphatidylserine decarboxylase: E5675_06195.

## Further reactions
- 1,2-Diacyl-sn-glycerol => Diacylglycerylhomoserine. 1,2-Diacyl-sn-glycerol + S-Adenosyl-L-methionine <=> Diacylglycerylhomoserine + 5'-Methylthioadenosine (R09072). Catalysed by S-adenosylmethionine-diacylglycerol 3-amino-3-carboxypropyl transferase: E5675_11110.
- Diacylglycerylhomoserine => Diacylglyceryl-N,N,N-trimethylhomoserine. Diacylglycerylhomoserine + 3 S-Adenosyl-L-methionine <=> Diacylglyceryl-N,N,N-trimethylhomoserine + 3 S-Adenosyl-L-homocysteine (R09073). Catalysed by S-adenosylmethionine-diacylgycerolhomoserine-N-methlytransferase: E5675_11105.
- Phosphatidylcholine => Choline phosphate + 1,2-Diacyl-sn-glycerol. Phosphatidylcholine + H2O <=> 1,2-Diacyl-sn-glycerol + Choline phosphate (R01312, EC 3.1.4.3). Catalysed by phospholipase C: E5675_16095.
- Phosphatidylcholine => 1-Acyl-sn-glycero-3-phosphocholine. Phosphatidylcholine + H2O <=> 1-Acyl-sn-glycero-3-phosphocholine + Fatty acid (R01315, EC 3.1.1.4). Catalysed by TAG lipase / steryl ester hydrolase / phospholipase A2 / LPA acyltransferase: E5675_03750.
- sn-Glycero-3-phosphocholine => sn-Glycerol 3-phosphate + Choline. sn-Glycero-3-phosphocholine + H2O <=> Choline + sn-Glycerol 3-phosphate (R01030, EC 3.1.4.46). Catalysed by glycerophosphoryl diester phosphodiesterase: E5675_17215.
- sn-Glycerol 3-phosphate <=> Glycerone phosphate. sn-Glycerol 3-phosphate + NAD+ <=> Glycerone phosphate + NADH + H+ (R00842, EC 1.1.1.94). Catalysed by glycerol-3-phosphate dehydrogenase (NAD(P)+): E5675_03765, E5675_21095.
- 1-Acyl-sn-glycerol 3-phosphate => Phosphatidate. Phosphatidate + CoA <=> 1-Acyl-sn-glycerol 3-phosphate + Acyl-CoA (R02241, EC 2.3.1.51). Catalysed by 1-acyl-sn-glycerol-3-phosphate acyltransferase: E5675_21220; TAG lipase / steryl ester hydrolase / phospholipase A2 / LPA acyltransferase: E5675_03750.
- sn-Glycerol 3-phosphate <=> Glycerone phosphate. sn-Glycerol 3-phosphate + NADP+ <=> Glycerone phosphate + NADPH + H+ (R00844, EC 1.1.1.94). Catalysed by glycerol-3-phosphate dehydrogenase (NAD(P)+): E5675_03765, E5675_21095.
- sn-Glycerol 3-phosphate <=> Glycerone phosphate. sn-Glycerol 3-phosphate + FAD <=> Glycerone phosphate + FADH2 (R00848, EC 1.1.5.3). Catalysed by glycerol-3-phosphate dehydrogenase: E5675_03715.
- sn-Glycerol 3-phosphate => 1-Acyl-sn-glycerol 3-phosphate. sn-Glycerol 3-phosphate + Acyl-CoA <=> 1-Acyl-sn-glycerol 3-phosphate + CoA (R00851, EC 2.3.1.15). Catalysed by glycerol-3-phosphate O-acyltransferase: E5675_03740.
- sn-Glycerol 3-phosphate => 1-Acyl-sn-glycerol 3-phosphate. Acyl phosphate + sn-Glycerol 3-phosphate <=> 1-Acyl-sn-glycerol 3-phosphate + Orthophosphate (R12241, EC 2.3.1.275). Catalysed by acyl phosphate:glycerol-3-phosphate acyltransferase: plsY (E5675_11075).
- Phosphatidylethanolamine => Ethanolamine phosphate + 1,2-Diacyl-sn-glycerol. Phosphatidylethanolamine + H2O <=> 1,2-Diacyl-sn-glycerol + Ethanolamine phosphate (R02052, EC 3.1.4.3). Catalysed by phospholipase C: E5675_16095.
- Phosphatidylethanolamine => 1-Acyl-sn-glycero-3-phosphoethanolamine. Phosphatidylethanolamine + H2O <=> 1-Acyl-sn-glycero-3-phosphoethanolamine + Fatty acid (R02053, EC 3.1.1.4). Catalysed by TAG lipase / steryl ester hydrolase / phospholipase A2 / LPA acyltransferase: E5675_03750.
- sn-Glycero-3-phosphoethanolamine => Ethanolamine + sn-Glycerol 3-phosphate. sn-Glycero-3-phosphoethanolamine + H2O <=> Ethanolamine + sn-Glycerol 3-phosphate (R01470, EC 3.1.4.46). Catalysed by glycerophosphoryl diester phosphodiesterase: E5675_17215.
- CDP-diacylglycerol => Phosphatidylglycerophosphate. CDP-diacylglycerol + sn-Glycerol 3-phosphate <=> CMP + Phosphatidylglycerophosphate (R01801, EC 2.7.8.5). Catalysed by CDP-diacylglycerol---glycerol-3-phosphate 3-phosphatidyltransferase: pgsA (E5675_11385).
- Phosphatidylglycerophosphate => Phosphatidylglycerol. Phosphatidylglycerophosphate + H2O <=> Phosphatidylglycerol + Orthophosphate (R02029, EC 3.1.3.27). Catalysed by phosphatidylglycerophosphatase C: E5675_17385.
- Phosphatidylglycerol => 1,2-Diacyl-sn-glycerol + 1,2-Diacyl-sn-glycerol. Phosphatidylglycerol + H2O <=> 1,2-Diacyl-sn-glycerol + sn-Glycerol 3-phosphate (R02027, EC 3.1.4.3). Catalysed by phospholipase C: E5675_16095.
- Phosphatidylglycerol => Cardiolipin. 2 Phosphatidylglycerol <=> Cardiolipin + Glycerol (R07390, EC 2.7.8.-). Catalysed by cardiolipin synthase A/B: E5675_09985.

## Compounds on the reference map, across all species
Acyl-CoA; L-Serine; Acetaldehyde; sn-Glycerol 3-phosphate; Glycerone phosphate; Choline; Phosphatidylcholine; Ethanolamine; CDP-diacylglycerol; CDP-choline; Phosphatidylglycerol; Ethanolamine phosphate; Phosphatidylethanolamine; Phosphatidate; CDP-glycerol; CDP-ethanolamine; Choline phosphate; sn-Glycerol 1-phosphate; 1,2-Diacyl-sn-glycerol; sn-Glycero-3-phosphocholine; 1-Acyl-sn-glycerol 3-phosphate; 1-Phosphatidyl-D-myo-inositol; N-Methylethanolamine phosphate; sn-Glycero-3-phosphoethanolamine; Phosphatidyl-N-methylethanolamine; Acetylcholine; Phosphatidylserine; Acylglycerone phosphate; 1-Acylglycerophosphoinositol; L-Serine-phosphoethanolamine; Phosphatidylglycerophosphate; 2-Acyl-sn-glycerol 3-phosphate; 1-Acyl-sn-glycero-3-phosphocholine; 2-Acyl-sn-glycero-3-phosphocholine; Phosphatidyl-N-dimethylethanolamine; 1-Acyl-sn-glycero-3-phosphoethanolamine; 3-(O-Geranylgeranyl)-sn-glycerol 1-phosphate; 2,3-Bis-(O-geranylgeranyl)-sn-glycerol 1-phosphate; 2-Acyl-sn-glycero-3-phosphoethanolamine; 2-Acyl-sn-glycero-3-phosphoserine; Aminoacyl-phosphatidylglycerol; Cardiolipin; Triethanolamine; Diethanolamine; Phosphodimethylethanolamine; CDP-2,3-bis-(O-geranylgeranyl)-sn-glycerol; 1-Acyl-sn-glycero-3-phosphoserine; 1-Acyl-sn-glycero-3-phosphoglycerol; Monolysocardiolipin; Diacylglycerylhomoserine; Diacylglyceryl-N,N,N-trimethylhomoserine; 2,3-Bis-(O-geranylgeranyl)-sn-glycero-1-phospho-L-serine; 2,3-Bis-(O-phytanyl)-sn-glycerol 1-phosphate; Heptaprenylglyceryl phosphate; Heptaprenylglycerol; Diacetylheptaprenylglycerol

## Modules complete in this genome
- Phosphatidylethanolamine (PE) biosynthesis, PA => PS => PE (M00093)

## Related pathways
- Glycolysis / Gluconeogenesis; Glycine, serine and threonine metabolism; Glycerolipid metabolism; Inositol phosphate metabolism; Ether lipid metabolism; Pyruvate metabolism
